AGORA2 Staphylococcus epidermidis NIHLM008: Sulfur metabolism
Organism: Staphylococcus epidermidis NIHLM008
8 reactions and 16 genes.

1. S-Alkyl-L-cysteine S-oxide alkyl-sulfenate-lyase (ACOASL)
   S-Alkyl-L-cysteine S-oxide <=> 2-aminoacrylic acid + Alkyl sulfenate  (cytosol)
   Genes: HMPREF9977_RS01820 or WP_001831343.1

2. Adenosine phosphosulfate reductase (Menaquinol) (APSRmq), EC 1.8.4.8
   Menaquinol 8 + Phosphoadenosine phosphosulfate => 2 H+ + Menaquinone 8 + adenosine 3,5-bismonophosphate(4-) + Sulfite  (cytosol)
   Genes: 979217.3.1607_12.peg

3. sulfite reductase (NADPH2) (SULRi), EC 1.8.1.2
   5 H+ + 3 NADPH + Sulfite => 3 H2O + Hydrogen sulfide + 3 NADP+  (cytosol)
   Genes: 979217.3.1605_14.peg or 979217.3.1606_15.peg

4. Thiosulfate thiol sulfurtransferase (TSULST)
   2 Reduced glutathione + thiosulfate(2-) <=> Oxidized glutathione + Hydrogen sulfide + Sulfite  (cytosol)
   Genes: HMPREF9977_RS10190 or EQW00_RS06155 [WP_001830848.1] or WP_002502478.1

5. thiol-containing-reductant:hydroperoxide oxidoreductase (H2O2OR)
   2 Aryl thiol + Hydroperoxide <=> H2O + alcohol + Oxidized thiol-containing reductant (R-S-S-R)  (cytosol)
   Genes: bcp [WP_001830449.1]

6. S-Methyl-3-phospho-1-thio-D-glycerate phosphohydrolase (MPTGPH)
   H2O + S-Methyl-3-phospho-1-thio-D-glycerate <=> H+ + S-Methyl-1-thio-D-glycerate + phosphate  (cytosol)
   Genes: HMPREF9977_RS04615

7. AMP,sulfite:thioredoxin-disulfide oxidoreductase(adenosine-5-phosphosulfate-forming) (PAAMOR), EC 1.8.4.10
   H2O + Phosphoadenosine phosphosulfate + Reduced thioredoxin => AMP + 2 H+ + phosphate + Sulfite + Oxidized thioredoxin  (cytosol)
   Genes: HMPREF9977_RS03340 and HMPREF9977_RS03340

8. Thioredoxin reductase (EC 1.8.1.9) (TRDRr)
   H+ + NADPH + Oxidized thioredoxin <=> NADP+ + Reduced thioredoxin  (cytosol)
   Genes: WP_002502488.1 or HMPREF9977_RS06585 or HMPREF9977_RS09535 or WP_002467942.1 or ypdA [WP_001831121.1]

Genes: HMPREF9977_RS01820, WP_001831343.1, 979217.3.1607_12.peg, bcp, HMPREF9977_RS04615, HMPREF9977_RS03340, 979217.3.1605_14.peg, 979217.3.1606_15.peg, WP_002502488.1, HMPREF9977_RS06585, HMPREF9977_RS09535, WP_002467942.1, ypdA, HMPREF9977_RS10190, EQW00_RS06155, WP_002502478.1